D-Alanine metabolism in an organism or community that the file does not name
Subsystem of 1496.2547.PATRIC.KEGGprot.bhi (csbl/cdifficile_diet_interactions), a genome-scale metabolic model of an organism or community that the file does not name. It holds 3 reactions and 6 genes.
The model file names no subsystems; reactions are grouped by the subsystem or pathway that their identifiers have in BiGG, VMH, KEGG or MetaCyc, so a group may be only a fragment of its pathway.
Gene identifiers with a prefix, such as cdf:CD630_34630, appear to be sequence matches in KEGG and can belong to other species.

1. ALAR (rxn38030_c), EC 5.1.1.1
   L-Alanine ⇌ D-Alanine  (cytosol)
   Genes: cdf:CD630_34630 or cth:Cthe_2697

2. D-Alanine:poly(ribitol phosphate) ligase (AMP-forming) (rxn06227_c), EC 6.1.1.13
   (Ribitol phosphate)n + ATP + D-Alanine ⇌ O-D-Alanyl-poly(ribitol phosphate) + PPi + AMP + H+  (cytosol)
   Genes: cdc:CD196_2697 or cdc:CD196_2695

3. ALAALAr (rxn38070_c), EC 6.3.2.4
   ATP + 2 D-Alanine → ADP + Phosphate + H+ + Ala-Ala  (cytosol)
   Genes: mmn:midi_01206 or cdf:CD630_14080

Genes: cdf:CD630_34630, cth:Cthe_2697, cdc:CD196_2697, cdc:CD196_2695, mmn:midi_01206, cdf:CD630_14080